Glycine, serine, alanine, and threonine metabolism in Bacteroides eggerthii 1_2_48FAA
Subsystem of AGORA 1.03 Bacteroides eggerthii 1_2_48FAA, a genome-scale metabolic model of Bacteroides eggerthii 1_2_48FAA. It holds 18 reactions and 22 genes.

1. aspartate kinase, irreversible (ASPKi)
   L-aspartate(1-) + ATP => 4-Phospho-L-aspartate + ADP  (cytosol)
   Genes: 665953.3.peg.1225 or 665953.3.peg.2958 or 665953.3.peg.2994 or 665953.3.peg.3564

2. aspartate-semialdehyde dehydrogenase (ASAD), EC 1.2.1.11
   L-Aspartate 4-semialdehyde + Nicotinamide adenine dinucleotide phosphate + hydrogenphosphate <=> 4-Phospho-L-aspartate + proton + Nicotinamide adenine dinucleotide phosphate - reduced  (cytosol)
   Genes: 665953.3.peg.775

3. Choline sulfate sulfohydrolase (CHOLSH), EC 3.1.6.6
   Choline sulfate + Water => Choline + proton + sulfate  (cytosol)
   Genes: 665953.3.peg.1028 or 665953.3.peg.909

4. homoserine dehydrogenase (NADH) (HSDx)
   L-homoserine + Nicotinamide adenine dinucleotide <=> L-Aspartate 4-semialdehyde + proton + Nicotinamide adenine dinucleotide - reduced  (cytosol)
   Genes: 665953.3.peg.1225

5. homoserine dehydrogenase (NADPH) (HSDy), EC 1.1.1.3
   L-homoserine + Nicotinamide adenine dinucleotide phosphate <=> L-Aspartate 4-semialdehyde + proton + Nicotinamide adenine dinucleotide phosphate - reduced  (cytosol)
   Genes: 665953.3.peg.1225

6. homoserine kinase (HSK), EC 2.7.1.39
   ATP + L-homoserine => ADP + proton + O-phosphonato-L-homoserine(2-)  (cytosol)
   Genes: 665953.3.peg.1226 or 665953.3.peg.3733

7. Threonine Synthase (THRS), EC 4.2.3.1
   Water + O-phosphonato-L-homoserine(2-) => hydrogenphosphate + L-threonine  (cytosol)
   Genes: 665953.3.peg.1227

8. L-threonine dehydrogenase (THRD), EC 1.1.1.103
   Nicotinamide adenine dinucleotide + L-threonine => L-2-amino-3-oxobutanoic acid + proton + Nicotinamide adenine dinucleotide - reduced  (cytosol)
   Genes: 665953.3.peg.3000

9. L-2-amino-3-oxobutanoate decarboxylation (spontaneous) (AOBUTDs), EC 1.1.1.381
   L-2-amino-3-oxobutanoic acid + proton => ammonioacetone + carbon dioxide  (cytosol)

10. glycine C-acetyltransferase (GLYAT), EC 2.3.1.29, 2.3.1.37
   Acetyl-CoA + Glycine <=> L-2-amino-3-oxobutanoic acid + Coenzyme A  (cytosol)
   Genes: 665953.3.peg.2998 or 665953.3.peg.3460 or 665953.3.peg.3888

11. L-Threonine Deaminase (THRD_L), EC 4.3.1.19
   L-threonine => 2-Oxobutanoate + Ammonium  (cytosol)

12. 3-Phospho-D-glycerateNAD+ 2-oxidoreductase (PGCDr)
   3-Phospho-D-glycerate + Nicotinamide adenine dinucleotide <=> 3-phosphonatooxypyruvate(3-) + proton + Nicotinamide adenine dinucleotide - reduced  (cytosol)
   Genes: 665953.3.peg.2414

13. Phosphoserine Transaminase (PSERT), EC 2.6.1.52
   3-phosphonatooxypyruvate(3-) + L-glutamate(1-) => 2-Oxoglutarate + O-Phospho-L-serine  (cytosol)
   Genes: 665953.3.peg.2413

14. Phosphoserine Phosphatase (L-Serine) (PSP_L), EC 3.1.3.3
   Water + O-Phospho-L-serine => hydrogenphosphate + L-serine  (cytosol)
   Genes: 665953.3.peg.3470

15. Glycine Hydroxymethyltransferase, Reversible (GHMT2r), EC 2.1.2.1
   L-serine + 5,6,7,8-Tetrahydrofolate <=> Glycine + Water + 5,10-Methylenetetrahydrofolate  (cytosol)
   Genes: 665953.3.peg.2686

16. glycine-cleavage complex (GCCa), EC 1.4.4.2
   Glycine + proton + Lipoylprotein => S-Aminomethyldihydrolipoylprotein + carbon dioxide  (cytosol)
   Genes: 665953.3.peg.2423

17. glycine cleavage complex (GCCb), EC 2.1.2.10
   S-Aminomethyldihydrolipoylprotein + 5,6,7,8-Tetrahydrofolate => Dihydrolipolprotein + 5,10-Methylenetetrahydrofolate + Ammonium  (cytosol)
   Genes: 665953.3.peg.2827 and 665953.3.peg.3303

18. glycine-cleavage complex (GCCc), EC 1.8.1.4
   Dihydrolipolprotein + Nicotinamide adenine dinucleotide => proton + Lipoylprotein + Nicotinamide adenine dinucleotide - reduced  (cytosol)
   Genes: 665953.3.peg.1001 or (665953.3.peg.2423 and 665953.3.peg.2827) or 665953.3.peg.2827